One subsystem of EMBL GEMs Streptococcus equi subsp zooepidemicus H70, a genome-scale metabolic model of Streptococcus equi subsp zooepidemicus H70: 9 reactions and 6 genes.
The model file names no subsystems; reactions are grouped by the subsystem or pathway that their identifiers have in BiGG, VMH, KEGG or MetaCyc, so a group may be only a fragment of its pathway.

reaction | equation | compartment | EC | gene rule | PMID
Alanyl aminopeptidase (cys-gly) | Cys-Gly + H2O => L-Cysteine + Glycine | cytosol | 3.4.13.18 | WP_012677912.1 or WP_012678017.1 | -
Cysteine synthase  Thiosulfate | O-Acetyl-L-serine + Reduced thioredoxin + Thiosulfate <=> Acetate + L-Cysteine + H+ + Sulfite + Oxidized thioredoxin | cytosol | 2.5.1.47, 2.5.1.49, 4.2.99.8 | WP_012677499.1 | -
Cysteine desulfurase | L-Cysteine => L-Alanine + Sulfur | cytosol | - | WP_012677912.1 | -
Sulfite reductase  NADPH2 | 5 H+ + 3 Nicotinamide adenine dinucleotide phosphate - reduced + Sulfite => 3 H2O + Hydrogen sulfide + 3 Nicotinamide adenine dinucleotide phosphate | cytosol | 1.8.1.2 | WP_012678143.1 | -
Cysteine synthase | O-Acetyl-L-serine + Hydrogen sulfide => Acetate + L-Cysteine + H+ | cytosol | 2.5.1.65 | WP_012677499.1 | -
Cysteine synthase | O-Acetyl-L-serine + Hydrogen sulfide => Acetate + L-Cysteine | cytosol | 2.5.1.47, 2.5.1.65 | WP_012677499.1 | -
Sulfate adenyltransferase | ATP + GTP + H2O + Sulfate => Adenosine 5'-phosphosulfate + GDP + Phosphate + Diphosphate | cytosol | 2.7.7.4 | WP_012515923.1 | -
Serine O-acetyltransferase | Acetyl-CoA + L-Serine <=> O-Acetyl-L-serine + Coenzyme A | cytosol | 2.3.1.30 | WP_012516333.1 | -
O-acetyl-L-serine sulfhydrylase | O-Acetyl-L-serine + Thiosulfate => Acetate + S-Sulfo-L-cysteine | cytosol | 2.5.1.47 | WP_012677499.1 | -

Genes: WP_012677499.1, WP_012677912.1, WP_012678017.1, WP_012515923.1, WP_012516333.1, WP_012678143.1

Subsystem: Cysteine Metabolism